# Toluene degradation - Acinetobacter baumannii ZW85-1
KEGG pathway abaz00623
Organism: Acinetobacter baumannii ZW85-1 (Prokaryotes > Bacteria > other Gammaproteobacteria > Acinetobacter)
The steps and any description are KEGG's general ones. This genome's genes are matched to them by orthology.
Class: Metabolism > Xenobiotics biodegradation and metabolism

[Reactions]
  4-Methylcatechol => 3-Methyl-cis,cis-hexadienedioate. 4-Methylcatechol + Oxygen <=> 3-Methyl-cis,cis-hexadienedioate (R05299, EC 1.13.11.1). Catalysed by catechol 1,2-dioxygenase: P795_7675.
  3-Methyl-cis,cis-hexadienedioate => 4-Methylmuconolactone. 4-Methylmuconolactone <=> 3-Methyl-cis,cis-hexadienedioate (R05300, EC 5.5.1.1). Catalysed by muconate cycloisomerase: P795_7685.
  3-Methyl-cis,cis-hexadienedioate <=> 3-Methylmuconolactone (R09229, EC 5.5.1.1). Catalysed by muconate cycloisomerase: P795_7685.
